One subsystem of Path2Models BMID000000142595, a genome-scale metabolic model of Streptococcus dysgalactiae subsp. equisimilis (strain ATCC 12394 / D166B): 8 reactions and 3 genes.
The model assigns no subsystems; reactions are grouped by the KEGG pathway of their KEGG reaction, so a group may be only a fragment of its pathway. Arrows are two-way because the pipeline did not curate directions.

reaction | equation | compartment | EC | gene rule | PMID
butanoyl-CoA:acetyl-CoA C-butanoyltransferase | CoA + 3-oxohexanoyl-CoA <-> acetyl-CoA(4-) + butanoyl-CoA | intracellular | 2.3.1.155, 2.3.1.16, 2.3.1.9 | SDE12394_08505 | -
(S)-hydroxyhexanoyl-CoA:NAD+ oxidoreductase | H(+) + NADH(2-) + 3-oxohexanoyl-CoA <-> (S)-3-hydroxyhexanoyl-CoA + NAD(+) | intracellular | 1.1.1.211, 1.1.1.35 | SDE12394_08340 | -
(S)-hydroxyoctanoyl-CoA:NAD+ oxidoreductase | H(+) + NADH(2-) + 3-oxooctanoyl-CoA <-> (S)-3-hydroxyoctanoyl-CoA + NAD(+) | intracellular | 1.1.1.211, 1.1.1.35 | SDE12394_08340 | -
(S)-hydroxydecanoyl-CoA:NAD+ oxidoreductase | H(+) + NADH(2-) + 3-oxodecanoyl-CoA <-> (S)-3-hydroxydecanoyl-CoA + NAD(+) | intracellular | 1.1.1.211, 1.1.1.35 | SDE12394_08340 | -
(S)-3-hydroxydodecanoyl-CoA:NAD+ oxidoreductase | H(+) + NADH(2-) + 3-oxolauroyl-CoA <-> (S)-3-hydroxylauroyl-CoA + NAD(+) | intracellular | 1.1.1.211, 1.1.1.35 | SDE12394_08340 | -
(S)-3-Hydroxytetradecanoyl-CoA:NAD+ oxidoreductase | H(+) + NADH(2-) + 3-oxotetradecanoyl-CoA <-> (S)-3-hydroxytetradecanoyl-CoA + NAD(+) | intracellular | 1.1.1.211, 1.1.1.35 | SDE12394_08340 | -
(S)-3-Hydroxyhexadecanoyl-CoA:NAD+ oxidoreductase | H(+) + NADH(2-) + 3-oxopalmitoyl-CoA(4-) <-> NAD(+) + (S)-3-hydroxypalmitoyl-CoA | intracellular | 1.1.1.211, 1.1.1.35 | SDE12394_08340 | -
Palmitoyl-CoA hydrolase | H2O + palmitoyl-CoA <-> H(+) + palmitate + CoA | intracellular | 3.1.2.2, 3.1.2.22 | SDE12394_02835 | -

Subsystem: Fatty acid elongation